KBase model GCF_000012425.1: Carbon fixation in photosynthetic organisms
Organism: Dechloromonas aromatica RCB
5 reactions and 7 genes.
The model file names no subsystems; reactions are grouped by the subsystem or pathway that their identifiers have in BiGG, VMH, KEGG or MetaCyc, so a group may be only a fragment of its pathway.

reaction | equation | compartment | EC | gene rule | PMID
rxn01111_c0: ATP:D-ribulose-5-phosphate 1-phosphotransferase | ATP + D-Ribulose5-phosphate <=> ADP + H+ + D-Ribulose 1,5-bisphosphate | cytosol | 2.7.1.19 | DARO_RS18500 | -
rxn00018_c0: 3-phospho-D-glycerate carboxy-lyase (dimerizing; D-ribulose-1,5-bisphosphate-forming) | H2O + CO2 + D-Ribulose 1,5-bisphosphate <=> 2 H+ + 2 3-Phosphoglycerate | cytosol | 4.1.1.39 | DARO_RS18550 | -
rxn01334_c0: Sedoheptulose 1,7-bisphosphate D-glyceraldehyde-3-phosphate-lyase | Sedoheptulose 1,7-bisphosphate <=> Glycerone-phosphate + D-Erythrose4-phosphate | cytosol | 4.1.2.-, 4.1.2.13 | DARO_RS18485 and DARO_RS18345 | -
rxn00785_c0: D-Fructose 6-phosphate:D-glyceraldehyde-3-phosphate glycolaldehyde transferase | D-fructose-6-phosphate + Glyceraldehyde3-phosphate <=> D-Xylulose5-phosphate + D-Erythrose4-phosphate | cytosol | 2.2.1.1 | DARO_RS18495 and DARO_RS18320 | -
rxn00548_c0: D-fructose-6-phosphate D-erythrose-4-phosphate-lyase (adding phosphate; acetyl-phosphate-forming) | Phosphate + D-fructose-6-phosphate => H2O + Acetylphosphate + D-Erythrose4-phosphate | cytosol | 4.1.2.22 | DARO_RS10640 | -